One subsystem of Model Exported from COBRA Toolbox (arendma/COMMIT), a genome-scale metabolic model of Chlamydomonas reinhardtii: 18 reactions and 16 genes.

1. Malonyl-CoA methyltransferase
   S-Adenosyl-L-methionine + Malonyl-CoA → S-Adenosyl-L-homocysteine + H+ + malonyl-CoA methyl ester  (mitochondria)

2. 3-Oxo-glutaryl-[ACP] methyl ester synthase
   Malonyl-[acyl-carrier protein] + malonyl-CoA methyl ester → CO2 + Coenzyme A + H+ + 3-Oxo-glutaryl-[acyl-carrier protein] methyl ester  (mitochondria)
   Genes: Cre10.g438050.t1.1 or Cre17.g722150.t1.2 or Cre04.g216950.t1.2 or Cre07.g335300.t1.2 or Cre11.g467723.t1.1 or Cre11.g467723.t2.1

3. 3-Oxo-glutaryl-[ACP] methyl ester reductase
   H+ + Nicotinamide adenine dinucleotide phosphate - reduced + 3-Oxo-glutaryl-[acyl-carrier protein] methyl ester → 3-Hydroxyglutaryl-[acyl-carrier protein] methyl ester + Nicotinamide adenine dinucleotide phosphate  (mitochondria)
   Genes: Cre03.g172000.t1.2 or Cre03.g213313.t1.1 or Cre01.g047600.t1.2

4. 3-Oxo-glutaryl-[ACP] methyl ester dehydratase, EC 4.2.1.59
   3-Hydroxyglutaryl-[acyl-carrier protein] methyl ester → Enoylglutaryl-[acyl-carrier protein] methyl ester + H2O  (mitochondria)
   Genes: Cre03.g208050.t1.2

5. Enoylglutaryl-[ACP] methyl ester reductase, EC 1.3.1.10
   Enoylglutaryl-[acyl-carrier protein] methyl ester + H+ + Nicotinamide adenine dinucleotide phosphate - reduced → Glutaryl-[acyl-carrier protein] methyl ester + Nicotinamide adenine dinucleotide phosphate  (mitochondria)
   Genes: Cre06.g294950.t1.1

6. 3-Oxo-pimeloyl-[ACP] methyl ester synthase
   Glutaryl-[acyl-carrier protein] methyl ester + Malonyl-[acyl-carrier protein] → acyl carrier protein + CO2 + 3-Oxo-pimeloyl-[acyl-carrier protein] methyl ester  (mitochondria)
   Genes: Cre10.g438050.t1.1 or Cre17.g722150.t1.2 or Cre04.g216950.t1.2 or Cre07.g335300.t1.2 or Cre11.g467723.t1.1 or Cre11.g467723.t2.1

7. 3-Oxo-pimeloyl-[ACP] methyl ester reductase
   H+ + Nicotinamide adenine dinucleotide phosphate - reduced + 3-Oxo-pimeloyl-[acyl-carrier protein] methyl ester → 3-Hydroxypimeloyl-[acyl-carrier protein] methyl ester + Nicotinamide adenine dinucleotide phosphate  (mitochondria)
   Genes: Cre03.g172000.t1.2 or Cre03.g213313.t1.1 or Cre01.g047600.t1.2

8. 3-Oxo-pimeloyl-[ACP] methyl ester dehydratase, EC 4.2.1.59
   3-Hydroxypimeloyl-[acyl-carrier protein] methyl ester → Enoylpimeloyl-[acyl-carrier protein] methyl ester + H2O  (mitochondria)
   Genes: Cre03.g208050.t1.2

9. Enoylpimeloyl-[ACP] methyl ester reductase, EC 1.3.1.10
   Enoylpimeloyl-[acyl-carrier protein] methyl ester + H+ + Nicotinamide adenine dinucleotide phosphate - reduced → Nicotinamide adenine dinucleotide phosphate + Pimeloyl-[acyl-carrier protein] methyl ester  (mitochondria)
   Genes: Cre06.g294950.t1.1

10. Pimeloyl-[ACP] methyl ester esterase, EC 3.1.1.85
   H2O + Pimeloyl-[acyl-carrier protein] methyl ester → Methanol + Pimeloyl-[acyl-carrier protein]  (mitochondria)

11. 8-amino-7-oxononanoate synthase, EC 2.3.1.47
   L-Alanine + Pimeloyl-[acyl-carrier protein] → 8-Amino-7-oxononanoate + acyl carrier protein + CO2  (mitochondria)
   Genes: Cre17.g733650.t1.1

12. adenosylmethionine-8-amino-7-oxononanoate transaminase, EC 2.6.1.62
   8-Amino-7-oxononanoate + S-Adenosyl-L-methionine + H+ ⇌ S-Adenosyl-4-methylthio-2-oxobutanoate + 7,8-Diaminononanoate  (mitochondria)
   Genes: Cre06.g277200.t1.2

13. dethiobiotin synthase, EC 6.3.3.3
   ATP + CO2 + 7,8-Diaminononanoate → ADP + Dethiobiotin + 3 H+ + Phosphate  (mitochondria)

14. Biotin synthase
   S-Adenosyl-L-methionine + Dethiobiotin + Sulfur → Biotin + 5'-Deoxyadenosine + H+ + L-Methionine  (mitochondria)
   Genes: Cre06.g261150.t1.2

15. biotin:CoA ligase (AMP-forming)
   ATP + Biotin + H+ → Biotinyl-5'-AMP + Diphosphate  (mitochondria)
   Genes: Cre12.g508852.t1.1 or Cre09.g406000.t1.1

16. biotin:CoA ligase (AMP-forming)
   Apo-[carboxylase] + Biotinyl-5'-AMP → AMP + Holo-[carboxylase] + H+  (mitochondria)
   Genes: Cre12.g508852.t1.1 or Cre09.g406000.t1.1

17. biotin:CoA ligase (AMP-forming)
   ATP + Biotin + H+ → Biotinyl-5'-AMP + Diphosphate  (chloroplast)
   Genes: Cre12.g508852.t1.1 or Cre09.g406000.t1.1

18. biotin:CoA ligase (AMP-forming)
   Apo-[carboxylase] + Biotinyl-5'-AMP → AMP + Holo-[carboxylase] + H+  (chloroplast)
   Genes: Cre12.g508852.t1.1 or Cre09.g406000.t1.1

Subsystem: Biotin metabolism